# Cardiolipin Biosynthesis CL(18:1(9Z)/22:6(4Z,7Z,10Z,13Z,16Z,19Z)/14:0/20:4(5Z,8Z,11Z,14Z)) (PW217940)

Organism: Homo sapiens
Category: Metabolic

## Summary
Cardiolipin (CL) is an important component of the inner mitochondrial membrane where it constitutes about 20% of the total lipid composition. It is essential for the optimal function of numerous enzymes that are involved in mitochondrial energy metabolism (Wikipedia). Cardiolipin biosynthesis occurs mainly in the mitochondria, but there also exists an alternative synthesis route for CDP-diacylglycerol that takes place in the endoplasmic reticulum. This second route may supplement this pathway. All membrane-localized enzymes are coloured dark green in the image. First, dihydroxyacetone phosphate (or glycerone phosphate) from glycolysis is used by the cytosolic enzyme glycerol-3-phosphate dehydrogenase [NAD(+)] to synthesize sn-glycerol 3-phosphate. Second, the mitochondrial outer membrane enzyme glycerol-3-phosphate acyltransferase esterifies an acyl-group to the sn-1 position of sn-glycerol 3-phosphate to form 1-acyl-sn-glycerol 3-phosphate (lysophosphatidic acid or LPA). Third, the enzyme 1-acyl-sn-glycerol-3-phosphate acyltransferase converts LPA into phosphatidic acid (PA or 1,2-diacyl-sn-glycerol 3-phosphate) by esterifying an acyl-group to the sn-2 position of the glycerol backbone. PA is then transferred to the inner mitochondrial membrane to continue cardiolipin synthesis. Fourth, magnesium-dependent phosphatidate cytidylyltransferase catalyzes the conversion of PA into CDP-diacylglycerol. Fifth, CDP-diacylglycerol--glycerol-3-phosphate 3-phosphatidyltransferase synthesizes phosphatidylglycerophosphate (PGP). Sixth, phosphatidylglycerophosphatase and protein-tyrosine phosphatase dephosphorylates PGP to form phosphatidylglycerol (PG). Last, cardiolipin synthase catalyzes the synthesis of cardiolipin by transferring a phosphatidyl group from a second CDP-diacylglycerol to PG. It requires a divalent metal cation cofactor.

## Proteins
Glycerol-3-phosphate dehydrogenase [NAD(+)], cytoplasmic (GPD1, P21695); 1-Acyl-sn-glycerol-3-phosphate acyltransferase epsilon (AGPAT5, Q9NUQ2); Phosphatidate cytidylyltransferase 2 (CDS2, O95674); CDP-diacylglycerol--glycerol-3-phosphate 3-phosphatidyltransferase, mitochondrial (PGS1, Q32NB8); Phosphatidylglycerophosphatase and protein-tyrosine phosphatase 1 (PTPMT1, Q8WUK0); Cardiolipin synthase (CRLS1, Q9UJA2); Glycerol-3-phosphate acyltransferase

## Genes in the diagram
GPAM

## Metabolites
CDP-DG(14:0/20:4(5Z,8Z,11Z,14Z)); CDP-DG(18:1(9Z)/22:6(4Z,7Z,10Z,13Z,16Z,19Z)); Coenzyme A; Cytidine monophosphate; Cytidine triphosphate; Dihydroxyacetone phosphate; Docosahexaenoyl-CoA; Glycerol 3-phosphate; Hydrogen Ion; LysoPA(18:1(9Z)/0:0); NAD; NADH; Oleoyl-CoA; PA(18:1(9Z)/22:6(4Z,7Z,10Z,13Z,16Z,19Z)); PG(16:0/16:0); PGP(18:1(9Z)/22:6(4Z,7Z,10Z,13Z,16Z,19Z)); Phosphate; Pyrophosphate; Water

## Reactions among these elements
1. Dihydroxyacetone phosphate + NADH => Glycerol 3-phosphate + NAD; catalysed by Glycerol-3-phosphate dehydrogenase [NAD(+)], cytoplasmic (GPD1)
2. Oleoyl-CoA + Glycerol 3-phosphate => Coenzyme A + LysoPA(18:1(9Z)/0:0); catalysed by Glycerol-3-phosphate acyltransferase (GPAM), glycerol-3-phosphate acyltransferase
3. LysoPA(18:1(9Z)/0:0) + Docosahexaenoyl-CoA => PA(18:1(9Z)/22:6(4Z,7Z,10Z,13Z,16Z,19Z)) + Coenzyme A; catalysed by 1-Acyl-sn-glycerol-3-phosphate acyltransferase epsilon (AGPAT5)
4. Cytidine triphosphate + PA(18:1(9Z)/22:6(4Z,7Z,10Z,13Z,16Z,19Z)) => Pyrophosphate + CDP-DG(18:1(9Z)/22:6(4Z,7Z,10Z,13Z,16Z,19Z)); catalysed by Phosphatidate cytidylyltransferase 2 (CDS2)
5. CDP-DG(18:1(9Z)/22:6(4Z,7Z,10Z,13Z,16Z,19Z)) + Glycerol 3-phosphate => PGP(18:1(9Z)/22:6(4Z,7Z,10Z,13Z,16Z,19Z)) + Cytidine monophosphate; catalysed by CDP-diacylglycerol--glycerol-3-phosphate 3-phosphatidyltransferase, mitochondrial (PGS1)

## References
PMID 16678169, PMID 21173190, PMID 22409430, PMID 18238778